KBase model GCF_000007845.1: Starch and sucrose metabolism
Organism: Bacillus anthracis str. Ames
4 reactions and 5 genes.
The model file names no subsystems; reactions are grouped by the subsystem or pathway that their identifiers have in BiGG, VMH, KEGG or MetaCyc, so a group may be only a fragment of its pathway.

- ATP + Glucose-1-phosphate <-> PPi + ADPglucose in the cytosol. ATP:alpha-D-glucose-1-phosphate adenylyltransferase (EC 2.7.7.27), encoded by BA_5122 and BA_5121.
- H2O + Trehalose 6-phosphate <-> D-Glucose + D-glucose-6-phosphate in the cytosol. alpha,alpha-Trehalose-6-phosphate phosphoglucohydrolase (EC 3.2.1.122, 3.2.1.93), encoded by BA_0632.
- H2O + Amylotriose <-> D-Glucose + Maltose in the cytosol. Maltodextrin glucosidase (maltotriose) (EC 2.4.1.8, 3.2.1.20), encoded by BA_4231.
- H2O + Maltose -> 2 D-Glucose in the cytosol. maltose glucohydrolase (EC 3.2.1.20), encoded by BA_4231 or BA_0371.